Phenylalanine metabolism in Streptococcus mutans TCI 219
Subsystem of AGORA2 Streptococcus mutans TCI 219, a genome-scale metabolic model of Streptococcus mutans TCI 219, version 2.01. It holds 12 reactions and 21 genes.

1. 3-deoxy-D-arabino-heptulosonate 7-phosphate synthetase (DDPA), EC 4.1.2.15
   D-Erythrose 4-phosphate + H2O + Phosphoenolpyruvate → 2-Dehydro-3-deoxy-D-arabino-heptonate 7-phosphate + phosphate  (cytosol)
   Genes: (KA5_RS0107860 or KA5_RS0107850) and unknown genes

2. 3-dehydroquinate synthase (DHQS), EC 4.2.3.4
   2-Dehydro-3-deoxy-D-arabino-heptonate 7-phosphate → 3-Dehydroquinate + phosphate  (cytosol)
   Genes: WP_002266039.1 or KA5_RS0103370

3. 3-dehydroquinate dehydratase, irreversible (DHQTi), EC 4.2.1.10
   3-Dehydroquinate → 3-Dehydroshikimate + H2O  (cytosol)
   Genes: KA5_RS0103360 or WP_002265023.1

4. shikimate dehydrogenase (SHK3Dr), EC 1.1.1.25
   3-Dehydroshikimate + H+ + NADPH ⇌ NADP+ + Shikimate  (cytosol)
   Genes: KA5_RS0103365 or WP_002277561.1

5. shikimate kinase (SHKK), EC 2.7.1.71
   ATP + Shikimate → ADP + H+ + Shikimate 5-phosphate  (cytosol)
   Genes: KA5_RS0103395 or WP_002275338.1

6. 3-phosphoshikimate 1-carboxyvinyltransferase (PSCVT), EC 2.5.1.19
   Phosphoenolpyruvate + Shikimate 5-phosphate ⇌ 5-O-(1-Carboxyvinyl)-3-phosphoshikimate + phosphate  (cytosol)
   Genes: KA5_RS0103390

7. chorismate synthase (CHORS), EC 4.2.3.5
   5-O-(1-Carboxyvinyl)-3-phosphoshikimate → chorismate + phosphate  (cytosol)
   Genes: aroC [WP_002267654.1] or KA5_RS0103375

8. chorismate mutase (CHORM), EC 5.4.99.5
   chorismate → Prephenate  (cytosol)
   Genes: I6L88_RS03090 [WP_002263155.1] or WP_002262050.1

9. L-arogenate:2-oxoglutarate aminotransferase (LARGNAT), EC 2.6.1.57
   L-Arogenate + Oxaloacetate ⇌ L-aspartate + Prephenate  (cytosol)
   Genes: KA5_RS0100140

10. prephenate dehydratase (PPNDH), EC 4.2.1.51
   H+ + Prephenate → CO2 + H2O + keto-phenylpyruvate  (cytosol)
   Genes: pheA [WP_002264791.1] or KA5_RS0103400

11. Phenylalanine Transaminase (PHETA1), EC 2.6.1.1, 2.6.1.42, 2.6.1.5, 2.6.1.57, 2.6.1.58, 2.6.1.9
   2-Oxoglutarate + L-phenylalanine ⇌ L-glutamate + keto-phenylpyruvate  (cytosol)
   Genes: KA5_RS0100140 or (KA5_RS0105590 and unknown gene)

12. L-Phenylalanine Carboxy-Lyase (PHYCBOXL), EC 4.1.1.28, 4.1.1.53
   H+ + L-phenylalanine → CO2 + 2-phenylethanamine  (cytosol)
   Genes: KA5_RS0103085 or WP_019316835.1